Inositol phosphate metabolism - Zymomonas mobilis subsp. mobilis NRRL B-12526
KEGG pathway zmr00562
Organism: Zymomonas mobilis subsp. mobilis NRRL B-12526 (Prokaryotes > Bacteria > Alphaproteobacteria > Zymomonas)
Projected from a reference pathway through KEGG orthologs, so not all of it need apply to this organism.
Class: Metabolism > Carbohydrate metabolism

## Reactions
  1D-myo-Inositol 3-phosphate => myo-Inositol. 1D-myo-Inositol 3-phosphate + H2O <=> myo-Inositol + Orthophosphate (R01187, EC 3.1.3.25). Catalysed by myo-inositol-1(or 4)-monophosphatase: A254_00926.
  Inositol 1-phosphate => myo-Inositol. Inositol 1-phosphate + H2O <=> myo-Inositol + Orthophosphate (R01185, EC 3.1.3.25). Catalysed by myo-inositol-1(or 4)-monophosphatase: A254_00926.
  myo-Inositol <=> 2,4,6/3,5-Pentahydroxycyclohexanone. myo-Inositol + NAD+ <=> 2,4,6/3,5-Pentahydroxycyclohexanone + NADH + H+ (R01183, EC 1.1.1.18). Catalysed by myo-inositol 2-dehydrogenase / D-chiro-inositol 1-dehydrogenase: iolG (A254_01779).
  Glycerone phosphate => D-Glyceraldehyde 3-phosphate. D-Glyceraldehyde 3-phosphate <=> Glycerone phosphate (R01015, EC 5.3.1.1). Catalysed by triosephosphate isomerase (TIM): tpiA (A254_00806).
  myo-Inositol 4-phosphate => myo-Inositol. myo-Inositol 4-phosphate + H2O <=> myo-Inositol + Orthophosphate (R01186, EC 3.1.3.25). Catalysed by myo-inositol-1(or 4)-monophosphatase: A254_00926.
  Phytic acid => Inositol 1,2,3,5,6-pentakisphosphate. Phytic acid + H2O <=> Inositol 1,2,3,5,6-pentakisphosphate + Orthophosphate (R03372, EC 3.1.3.26). Catalysed by 4-phytase / acid phosphatase: appA (A254_01155).
  1D-chiro-Inositol <=> 1-Keto-D-chiro-inositol. 1D-chiro-Inositol + NAD+ <=> 1-Keto-D-chiro-inositol + NADH + H+ (R09951, EC 1.1.1.369). Catalysed by myo-inositol 2-dehydrogenase / D-chiro-inositol 1-dehydrogenase: iolG.
